Path2Models BMID000000141914: Lipoic acid metabolism
Organism: Brucella melitensis biotype 2 (strain ATCC 23457)
4 reactions and 2 genes.
The model assigns no subsystems; reactions are grouped by the KEGG pathway of their KEGG reaction, so a group may be only a fragment of its pathway. Arrows are two-way because the pipeline did not curate directions.

1. protein N6-(octanoyl)lysine:sulfur sulfurtransferase (MNXR60506_i), EC 2.8.1.8
   2 5'-deoxyadenosine + 2 L-methionine zwitterion + a [lipoyl-carrier protein] N6-lipoyl-L-lysine <=> 2 S-adenosyl-L-methionine + Protein N6-(octanoyl)lysine + 2 a sulfur acceptor  (intracellular)
   Genes: BMEA_A1169
   KEGG R07767

2. octanoyl-[acp]:protein N6-octanoyltransferase (MNXR48828_i), EC 2.3.1.181
   apoprotein + octanoyl-[acyl-carrier protein] <=> Protein N6-(octanoyl)lysine + holo-[acyl-carrier protein]  (intracellular)
   Genes: BMEA_B0564
   KEGG R07766

3. lipoyl-[acp]:protein N6-lipoyltransferase (MNXR60508_i), EC 2.3.1.181
   holo-[acyl-carrier protein] + a [lipoyl-carrier protein] N6-lipoyl-L-lysine <=> Lipoyl-[acp] + apoprotein  (intracellular)
   Genes: BMEA_B0564
   KEGG R07769

4. octanoyl-[acp]:sulfur sulfurtransferase (MNXR60507_i), EC 2.8.1.8
   2 5'-deoxyadenosine + 2 L-methionine zwitterion + Lipoyl-[acp] <=> 2 S-adenosyl-L-methionine + 2 a sulfur acceptor + octanoyl-[acyl-carrier protein]  (intracellular)
   Genes: BMEA_A1169
   KEGG R07768

Genes: BMEA_A1169, BMEA_B0564